AGORA2 Streptococcus agalactiae GB00909: Nucleotide interconversion
Organism: Streptococcus agalactiae GB00909
70 reactions and 50 genes.

1. 2,3-Cyclic UMP 3-nucleotidohydrolase, EC 3.1.4.16
   2,3-cyclic UMP(1-) + H2O -> 3-UMP(2-) + H+  (cytosol)
   Genes: SAG0355_RS118055 or WP_000033928.1

2. 2,3-Cyclic CMP 3-nucleotidohydrolase, EC 3.1.4.16
   2,3-Cyclic CMP + H2O -> 3-cmp + H+  (cytosol)
   Genes: WP_000033928.1 or SAG0355_RS118055

3. 2,3-Cyclic AMP 3-nucleotidohydrolase, EC 3.1.4.16
   2,3-Cyclic AMP + H2O -> 3-AMP(2-) + H+  (cytosol)
   Genes: WP_000033928.1 or SAG0355_RS118055

4. 2,3-Cyclic GMP 3-nucleotidohydrolase, EC 3.1.4.16
   2,3-Cyclic GMP + H2O -> 3-GMP + H+  (cytosol)
   Genes: SAG0355_RS118055 or WP_000033928.1

5. Adenylate Kinase, EC 2.7.4.3
   AMP + ATP <-> 2 ADP  (cytosol)
   Genes: 1154946.3.877_17.peg

6. Adentylate Kinase (GTP), EC 2.7.4.10, 2.7.4.4
   AMP + GTP <-> ADP + GDP  (cytosol)
   Genes: 1154946.3.877_17.peg

7. Adenylate Cyclase, EC 4.6.1.1
   ATP -> 3,5-cyclic AMP(1-) + Diphosphate  (cytosol)
   Genes: (SAG0355_RS111475 or WP_000149079.1) or (WP_000149079.1 or SAG0355_RS111475)

8. ADPribose Diphosphatase, EC 3.6.1.13
   ADPribose + H2O -> AMP + 2 H+ + alpha-D-Ribose 5-phosphate  (cytosol)
   Genes: SAG0355_RS114940 or QOR44_RS07540 [WP_000344991.1]

9. 3, 5-Bisphosphate Nucleotidase, EC 3.1.3.7, 3.1.3.97
   H2O + adenosine 3,5-bismonophosphate(4-) -> AMP + phosphate  (cytosol)

10. ATPcytidine 5-Phosphotransferase, EC 2.7.1.213, 2.7.1.48
   ATP + Cytidine -> ADP + CMP + H+  (cytosol)
   Genes: SAG0355_RS114325 or udk [WP_001227823.1]

11. cytidine kinase (GTP), EC 2.7.1.213, 2.7.1.48
   Cytidine + GTP -> CMP + GDP + H+  (cytosol)
   Genes: SAG0355_RS114325 or udk [WP_001227823.1]

12. Cytidylate Kinase (CMP), EC 2.7.4.14, 2.7.4.25
   ATP + CMP <-> ADP + CDP  (cytosol)
   Genes: cmk [WP_001084720.1] or SAG0355_RS119880

13. adenylate kinase (CTP)
   AMP + CTP <-> ADP + CDP  (cytosol)
   Genes: 1154946.3.877_17.peg

14. Nucleoside-Diphosphate Kinase (ATP:CDP), EC 2.7.4.6
   ATP + CDP <-> ADP + CTP  (cytosol)
   Genes: SAG0355_RS114675 or WP_000438314.1

15. ribonucleoside-triphosphate reductase (CTP), EC 1.17.4.2
   CTP + Reduced thioredoxin -> dCTP + H2O + Oxidized thioredoxin  (cytosol)
   Genes: SAG0355_RS115595

16. adenylate kinase (dCTP)
   AMP + dCTP <-> ADP + dCDP  (cytosol)
   Genes: 1154946.3.877_17.peg

17. Cytidylate Kinase (dCMP), EC 2.7.4.13, 2.7.4.14, 2.7.4.25
   ATP + dCMP <-> ADP + dCDP  (cytosol)
   Genes: cmk [WP_001084720.1] or SAG0355_RS119880

18. Nucleoside-Diphosphate Kinase (ATP:dCDP), EC 2.7.4.6
   ATP + dCDP <-> ADP + dCTP  (cytosol)
   Genes: SAG0355_RS114675 or WP_000438314.1

19. Ribonucleoside-Diphosphate Reductase (CDP), EC 1.17.4.1
   CDP + Reduced thioredoxin -> dCDP + H2O + Oxidized thioredoxin  (cytosol)
   Genes: (SAG0355_RS112470 or SAG0355_RS114285) and (SAG0355_RS112460 or SAG0355_RS114290) and (SAG0355_RS112465 or SAG0355_RS118060)

20. Deoxyuridine Kinase (ATP:Deoxyuridine), EC 2.7.1.145, 2.7.1.21
   ATP + Deoxyuridine -> ADP + dUMP + H+  (cytosol)
   Genes: SAG0355_RS111390 or QOR44_RS05390 [WP_000068109.1]

21. Thymidylate Synthase, EC 2.1.1.45
   dUMP + 5,10-Methylenetetrahydrofolate -> 7,8-Dihydrofolate + dTMP  (cytosol)
   Genes: 1154946.3.106_20.peg

22. DTMP Kinase, EC 2.7.4.12, 2.7.4.13, 2.7.4.9
   ATP + dTMP -> ADP + dTDP  (cytosol)
   Genes: SAG0355_RS115085 or WP_000715592.1

23. adenylate kinase (dTTP)
   AMP + dTTP <-> ADP + dTDP  (cytosol)
   Genes: 1154946.3.877_17.peg

24. Nucleoside-Diphosphate Kinase (ATP:dTDP), EC 2.7.4.6
   ATP + dTDP <-> ADP + dTTP  (cytosol)
   Genes: SAG0355_RS114675 or WP_000438314.1

25. ATP:dUMP Phosphotransferase, EC 3.2.1.18
   ATP + dUMP <-> ADP + dUDP  (cytosol)
   Genes: gmk [WP_000003861.1] or SAG0355_RS115400

26. adenylate kinase (dUTP)
   AMP + dUTP <-> ADP + dUDP  (cytosol)
   Genes: 1154946.3.877_17.peg

27. Nucleoside-Diphosphate Kinase (ATP:dUDP), EC 2.7.4.6
   ATP + dUDP <-> ADP + dUTP  (cytosol)
   Genes: SAG0355_RS114675 or WP_000438314.1

28. Deoxyuridine Phosphorylase, EC 2.4.2.1, 2.4.2.2, 2.4.2.3, 2.4.2.4
   Deoxyuridine + phosphate <-> 2-Deoxy-D-ribose 1-phosphate + uracil  (cytosol)
   Genes: (SAG0355_RS111900 or SAG0355_RS111910) or (WP_000173383.1 or deoD [WP_000022113.1])

29. Nucleoside-Diphosphate Kinase (ATP:GDP), EC 2.7.4.6
   ATP + GDP <-> ADP + GTP  (cytosol)
   Genes: SAG0355_RS114675 or WP_000438314.1

30. Nucleoside-Diphosphate Kinase (ATP:DIDP), EC 2.7.4.6
   ATP + dIDP <-> ADP + dITP(4-)  (cytosol)
   Genes: WP_000438314.1

31. Nucleoside-Diphosphate Kinase (ATP:UDP), EC 2.7.4.6
   ATP + UDP <-> ADP + UTP  (cytosol)
   Genes: 1154946.3.1256_16.peg

32. CTP Synthase (NH3), EC 6.3.4.2
   ATP + Ammonium + UTP -> ADP + CTP + 2 H+ + phosphate  (cytosol)
   Genes: SAG0355_RS113350 or (WP_000514048.1 or SAG0355_RS118475)

33. UTPcytidine 5-phosphotransferase, EC 2.7.1.48
   Cytidine + UTP -> CMP + H+ + UDP  (cytosol)
   Genes: SAG0355_RS114325 or udk [WP_001227823.1]

34. ribonucleoside-triphosphate reductase (UTP), EC 1.17.4.2
   Reduced thioredoxin + UTP -> dUTP + H2O + Oxidized thioredoxin  (cytosol)
   Genes: SAG0355_RS115595

35. Uridine triphosphate:AMP phosphotransferase, EC 2.7.4.10
   AMP + UTP <-> ADP + UDP  (cytosol)
   Genes: 1154946.3.877_17.peg

36. ATP:nucleoside-phosphate phosphotransferase
   ATP + Nucleoside phosphate <-> ADP + Nucleoside diphosphate  (cytosol)
   Genes: SAG0355_RS115400 or gmk [WP_000003861.1]

37. 5-Nucleotidase (AMP), EC 3.1.3.5
   AMP + H2O -> Adenosine + phosphate  (cytosol)
   Genes: SAG0355_RS120150

38. Adenosine Kinase, EC 2.7.1.20, 2.7.1.74
   Adenosine + ATP -> ADP + AMP + H+  (cytosol)
   Genes: coaE [WP_000930246.1] or SAG0355_RS119075

39. Purine-Nucleoside Phosphorylase (Adenosine), EC 2.4.2.1
   Adenosine + phosphate <-> Adenine + alpha-D-Ribose 1-phosphate  (cytosol)
   Genes: (SAG0355_RS111900 or SAG0355_RS111910) or (WP_000173383.1 or deoD [WP_000022113.1])

40. Purine-Nucleoside Phosphorylase (Xanthosine), EC 2.4.2.-, 2.4.2.1
   phosphate + xanthosine <-> alpha-D-Ribose 1-phosphate + Xanthine  (cytosol)
   Genes: (SAG0355_RS111910 or SAG0355_RS111900) or (deoD [WP_000022113.1] or WP_000173383.1)

41. Ribonucleoside-Diphosphate Reductase (ADP), EC 1.17.4.1
   ADP + Reduced thioredoxin -> dADP + H2O + Oxidized thioredoxin  (cytosol)
   Genes: (SAG0355_RS118060 or SAG0355_RS112465) and (SAG0355_RS112460 or SAG0355_RS114290) and (SAG0355_RS114285 or SAG0355_RS112470)

42. adenylate kinase (dATP)
   AMP + dATP <-> ADP + dADP  (cytosol)
   Genes: 1154946.3.877_17.peg

43. guanylate kinase (GMPdATP), EC 2.7.4.8
   dATP + GMP <-> dADP + GDP  (cytosol)
   Genes: gmk [WP_000003861.1] or SAG0355_RS115400

44. Nucleoside-Diphosphate Kinase (ATP:dADP), EC 2.7.4.6
   ATP + dADP <-> ADP + dATP  (cytosol)
   Genes: SAG0355_RS114675 or WP_000438314.1

45. ATP:AMP Phosphotransferase Ec:2.7.4.11
   ATP + dAMP(2-) <-> ADP + dADP  (cytosol)
   Genes: WP_001050421.1 or SAG0355_RS116570

46. Ribonucleoside-Diphosphate Reductase (GDP), EC 1.17.4.1
   GDP + Reduced thioredoxin -> dGDP + H2O + Oxidized thioredoxin  (cytosol)
   Genes: (SAG0355_RS114290 or SAG0355_RS112460) and (SAG0355_RS118060 or SAG0355_RS112465) and (SAG0355_RS112470 or SAG0355_RS114285)

47. adenylate kinase (dGTP)
   AMP + dGTP <-> ADP + dGDP  (cytosol)
   Genes: 1154946.3.877_17.peg

48. Deoxyguanylate Kinase (dGMP:ATP), EC 2.7.4.12, 2.7.4.13, 2.7.4.8
   ATP + dGMP <-> ADP + dGDP  (cytosol)
   Genes: (gmk [WP_000003861.1] or SAG0355_RS115400) or (gmk [WP_000003861.1] or SAG0355_RS115400)

49. Nucleoside-Diphosphate Kinase (ATP:dGDP), EC 2.7.4.6
   ATP + dGDP <-> ADP + dGTP  (cytosol)
   Genes: SAG0355_RS114675 or WP_000438314.1

50. Nucleoside triphosphate tripolyhydrolase, EC 3.1.5.1
   dGTP + H2O -> Deoxyguanosine + triphosphate(5-)  (cytosol)
   Genes: SAG0355_RS116800

51. ATP:Deoxyguanosine 5-Phosphotransferase, EC 2.7.1.113
   ATP + Deoxyguanosine -> ADP + dGMP + H+  (cytosol)
   Genes: ((SAG0355_RS117790 or WP_000909523.1) and SAG0355_RS117790) or SAG0355_RS117790

52. 5-Nucleotidase (dGMP), EC 3.1.3.5, 3.1.3.89
   dGMP + H2O -> Deoxyguanosine + phosphate  (cytosol)
   Genes: SAG0355_RS120150

53. adenylate kinase (Inorganic triphosphate), EC 2.7.4.3
   AMP + triphosphate(5-) <-> ADP + Diphosphate  (cytosol)
   Genes: WP_001050421.1 or SAG0355_RS116570

54. Ribonucleoside-Diphosphate Reductase (UDP), EC 1.17.4.1
   Reduced thioredoxin + UDP -> dUDP + H2O + Oxidized thioredoxin  (cytosol)
   Genes: (SAG0355_RS114290 or SAG0355_RS112460) and (SAG0355_RS118060 or SAG0355_RS112465) and (SAG0355_RS114285 or SAG0355_RS112470)

55. ribonucleoside-triphosphate reductase (ATP), EC 1.17.4.2
   ATP + Reduced thioredoxin -> dATP + H2O + Oxidized thioredoxin  (cytosol)
   Genes: SAG0355_RS115595

56. ribonucleoside-triphosphate reductase (GTP), EC 1.17.4.2
   GTP + Reduced thioredoxin -> dGTP + H2O + Oxidized thioredoxin  (cytosol)
   Genes: SAG0355_RS115595

57. Thymidine Kinase (ATP:Thymidine), EC 2.7.1.145, 2.7.1.21
   ATP + Thymidine -> ADP + dTMP + H+  (cytosol)
   Genes: SAG0355_RS111390 or QOR44_RS05390 [WP_000068109.1]

58. UMP Kinase, EC 2.7.4.14, 2.7.4.22, 2.7.4.4
   ATP + UMP <-> ADP + UDP  (cytosol)
   Genes: (WP_001050421.1 or SAG0355_RS116570) or (SAG0355_RS115400 or gmk [WP_000003861.1])

59. Adenylosuccinate Synthase, EC 6.3.4.4
   L-aspartate + GTP + IMP -> N6-(1,2-Dicarboxyethyl)-AMP + GDP + 2 H+ + phosphate  (cytosol)
   Genes: 1154946.3.633.peg

60. ITPcytidine 5-phosphotransferase, EC 2.7.4.14
   Cytidine + ITP(3-) -> CMP + H+ + IDP(3-)  (cytosol)
   Genes: SAG0355_RS119880 or cmk [WP_001084720.1]

61. Nucleoside-Diphosphate Kinase (ATP:IDP), EC 2.7.4.6
   ATP + IDP(3-) <-> ADP + ITP(3-)  (cytosol)
   Genes: SAG0355_RS114675 or WP_000438314.1

62. Deoxyadenosine Deaminase, EC 3.5.4.4
   2-deoxyadenosine + H2O + H+ -> Deoxyinosine + Ammonium  (cytosol)
   Genes: WP_000189639.1 or SAG0355_RS116675

63. Deoxyadenosine Kinase, EC 2.7.1.145, 2.7.1.74, 2.7.1.76
   ATP + 2-deoxyadenosine -> ADP + dAMP(2-) + H+  (cytosol)
   Genes: (SAG0355_RS117790 or WP_000909523.1) and SAG0355_RS117790

64. 5-Nucleotidase (dAMP), EC 3.1.3.5, 3.1.3.89
   dAMP(2-) + H2O -> 2-deoxyadenosine + phosphate  (cytosol)
   Genes: SAG0355_RS120150

65. Guanylate Kinase (GMP:ATP), EC 2.7.4.8
   ATP + GMP <-> ADP + GDP  (cytosol)
   Genes: (gmk [WP_000003861.1] or SAG0355_RS115400) or (gmk [WP_000003861.1] or SAG0355_RS115400)

66. GMP Reductase, EC 1.7.1.7
   GMP + 2 H+ + NADPH -> IMP + NADP+ + Ammonium  (cytosol)
   Genes: 1154946.3.1910.peg

67. IMP Dehydrogenase, EC 1.1.1.205
   H2O + IMP + NAD+ -> H+ + NADH + Xanthosine 5-phosphate  (cytosol)
   Genes: 1154946.3.2019_19.peg or 1154946.3.704_19.peg

68. GMP Synthase, EC 6.3.5.2
   ATP + L-glutamine + H2O + Xanthosine 5-phosphate -> AMP + L-glutamate + GMP + 2 H+ + Diphosphate  (cytosol)
   Genes: 1154946.3.971_17.peg

69. 5-Nucleotidase (GMP), EC 3.1.3.5
   GMP + H2O -> Guanosine + phosphate  (cytosol)
   Genes: SAG0355_RS120150

70. 5-Nucleotidase (XMP), EC 3.1.3.5
   H2O + Xanthosine 5-phosphate -> phosphate + xanthosine  (cytosol)
   Genes: SAG0355_RS120150

Genes: SAG0355_RS118055, WP_000033928.1, 1154946.3.877_17.peg, WP_001050421.1, SAG0355_RS116570, SAG0355_RS111475, WP_000149079.1, coaE, SAG0355_RS119075, SAG0355_RS114940, QOR44_RS07540, 1154946.3.633.peg, SAG0355_RS113350, WP_000514048.1, SAG0355_RS118475, SAG0355_RS114325, udk, SAG0355_RS119880, cmk, WP_000189639.1, SAG0355_RS116675, SAG0355_RS117790, WP_000909523.1, gmk, SAG0355_RS115400, SAG0355_RS115085, WP_000715592.1, SAG0355_RS111390, QOR44_RS05390, SAG0355_RS111900, SAG0355_RS111910, WP_000173383.1, deoD, 1154946.3.1910.peg, 1154946.3.971_17.peg, 1154946.3.2019_19.peg, 1154946.3.704_19.peg, SAG0355_RS114675, WP_000438314.1, 1154946.3.1256_16.peg, SAG0355_RS120150, SAG0355_RS116800, SAG0355_RS118060, SAG0355_RS112465, SAG0355_RS112460, SAG0355_RS114290, SAG0355_RS114285, SAG0355_RS112470, SAG0355_RS115595, 1154946.3.106_20.peg